A KEGG organism pathway
Organism: Sporisorium graminicola (Eukaryotes > Fungi > Basidiomycetes > Ustilaginomycetes) (part 2 of 3)
Genes are placed on KEGG's reference pathway by orthology. The organism may not use every step.

## Further reactions
  Obtusifoliol <=> 4alpha-Methyl-5alpha-ergosta-8,14,24(28)-trien-3beta-ol. Obtusifoliol + 3 [Reduced NADPH---hemoprotein reductase] + 3 Oxygen <=> 4alpha-Methyl-5alpha-ergosta-8,14,24(28)-trien-3beta-ol + Formate + 3 [Oxidized NADPH---hemoprotein reductase] + 4 H2O (R05731, EC 1.14.14.154). Catalysed by sterol 14alpha-demethylase: EX895_001104.
  4alpha-Methyl-5alpha-ergosta-8,14,24(28)-trien-3beta-ol <=> 4alpha-Methylfecosterol. 4alpha-Methyl-5alpha-ergosta-8,14,24(28)-trien-3beta-ol + NADPH + H+ <=> 4alpha-Methylfecosterol + NADP+ (R07483, EC 1.3.1.70). Catalysed by Delta14-sterol reductase: EX895_001079.
  Delta7-Avenasterol <=> 5-Dehydroavenasterol. Delta7-Avenasterol + 2 Ferrocytochrome b5 + Oxygen + 2 H+ <=> 5-Dehydroavenasterol + 2 Ferricytochrome b5 + 2 H2O (R07486, EC 1.14.19.20). Catalysed by Delta7-sterol 5-desaturase: EX895_006565.
  OPC8-CoA <=> trans-2-Enoyl-OPC8-CoA. OPC8-CoA + FAD <=> trans-2-Enoyl-OPC8-CoA + FADH2 (R07888, EC 1.3.3.6). Catalysed by acyl-CoA oxidase: EX895_003746, EX895_005062, EX895_005771.
  3-Oxo-OPC8-CoA <=> OPC6-CoA. OPC6-CoA + Acetyl-CoA <=> CoA + 3-Oxo-OPC8-CoA (R07891, EC 2.3.1.16). Catalysed by acetyl-CoA acyltransferase 1: EX895_003922, EX895_005374, EX895_006138.
  OPC6-CoA <=> trans-2-Enoyl-OPC6-CoA. OPC6-CoA + FAD <=> trans-2-Enoyl-OPC6-CoA + FADH2 (R07892, EC 1.3.3.6). Catalysed by acyl-CoA oxidase: EX895_003746, EX895_005062, EX895_005771.
  3-Oxo-OPC6-CoA <=> OPC4-CoA. OPC4-CoA + Acetyl-CoA <=> CoA + 3-Oxo-OPC6-CoA (R07895, EC 2.3.1.16). Catalysed by acetyl-CoA acyltransferase 1: EX895_003922, EX895_005374, EX895_006138.
  OPC4-CoA <=> trans-2-Enoyl-OPC4-CoA. OPC4-CoA + FAD <=> trans-2-Enoyl-OPC4-CoA + FADH2 (R07896, EC 1.3.3.6). Catalysed by acyl-CoA oxidase: EX895_003746, EX895_005062, EX895_005771.
  3-Oxo-OPC4-CoA <=> (+)-7-Isojasmonic acid CoA. (+)-7-Isojasmonic acid CoA + Acetyl-CoA <=> CoA + 3-Oxo-OPC4-CoA (R07899, EC 2.3.1.16). Catalysed by acetyl-CoA acyltransferase 1: EX895_003922, EX895_005374, EX895_006138.
  L-Phenylalanine <=> trans-Cinnamate. L-Phenylalanine <=> trans-Cinnamate + Ammonia (R00697, EC 4.3.1.24). Catalysed by phenylalanine ammonia-lyase: EX895_000098.
  4-Coumarate <=> p-Coumaroyl-CoA. ATP + 4-Coumarate + CoA <=> AMP + Diphosphate + p-Coumaroyl-CoA (R01616, EC 6.2.1.12). Catalysed by 4-coumarate--CoA ligase: EX895_003209.
  D-Ribulose 5-phosphate <=> L-3,4-Dihydroxybutan-2-one 4-phosphate. D-Ribulose 5-phosphate <=> L-3,4-Dihydroxybutan-2-one 4-phosphate + Formate (R07281, EC 4.1.99.12). Catalysed by 3,4-dihydroxy 2-butanone 4-phosphate synthase: EX895_003721.
  5-Amino-6-(1-D-ribitylamino)uracil + L-3,4-Dihydroxybutan-2-one 4-phosphate <=> 6,7-Dimethyl-8-(D-ribityl)lumazine. 5-Amino-6-(1-D-ribitylamino)uracil + L-3,4-Dihydroxybutan-2-one 4-phosphate <=> 6,7-Dimethyl-8-(D-ribityl)lumazine + 2 H2O + Orthophosphate (R04457, EC 2.5.1.78). Catalysed by 6,7-dimethyl-8-ribityllumazine synthase: EX895_002492.
  6,7-Dimethyl-8-(D-ribityl)lumazine <=> Riboflavin. 2 6,7-Dimethyl-8-(D-ribityl)lumazine <=> Riboflavin + 5-Amino-6-(1-D-ribitylamino)uracil (R00066, EC 2.5.1.9). Catalysed by riboflavin synthase: EX895_003786.
  Riboflavin <=> FMN. ATP + Riboflavin <=> ADP + FMN (R00549, EC 2.7.1.26). Catalysed by riboflavin kinase: EX895_002294.
  FMN <=> FAD. ATP + FMN <=> Diphosphate + FAD (R00161, EC 2.7.7.2). Catalysed by FAD synthetase: EX895_001400.
  2-Methoxy-6-all-trans-polyprenyl-1,4-benzoquinol <=> 5-Methoxy-2-methyl-3-(all-trans-polyprenyl)benzene-1,4-diol. S-Adenosyl-L-methionine + 2-Methoxy-6-all-trans-polyprenyl-1,4-benzoquinol <=> S-Adenosyl-L-homocysteine + 5-Methoxy-2-methyl-3-(all-trans-polyprenyl)benzene-1,4-diol (R09737, EC 2.1.1.201). Catalysed by 2-methoxy-6-polyprenyl-1,4-benzoquinol methylase: EX895_006136.
  D-Fructose 6-phosphate <=> D-Mannose 6-phosphate. D-Mannose 6-phosphate <=> D-Fructose 6-phosphate (R00772, EC 5.3.1.8). Catalysed by mannose-6-phosphate isomerase: EX895_003653.
  D-Mannose 6-phosphate <=> D-Mannose 1-phosphate (R01818, EC 5.4.2.8). Catalysed by phosphomannomutase: EX895_000263.
  D-Mannose 1-phosphate <=> GDP-mannose. GTP + D-Mannose 1-phosphate <=> Diphosphate + GDP-mannose (R00885, EC 2.7.7.13). Catalysed by mannose-1-phosphate guanylyltransferase: EX895_005591.
  Glycine <=> 5-Aminolevulinate. Succinyl-CoA + Glycine <=> 5-Aminolevulinate + CoA + CO2 (R00830, EC 2.3.1.37). Catalysed by 5-aminolevulinate synthase: EX895_002603.
  Uroporphyrinogen III <=> Precorrin 2. 2 S-Adenosyl-L-methionine + Uroporphyrinogen III <=> 2 S-Adenosyl-L-homocysteine + Precorrin 2 (R03194, EC 2.1.1.107). Catalysed by uroporphyrin-III C-methyltransferase: EX895_001433.
  Precorrin 2 <=> Sirohydrochlorin. Precorrin 2 + NAD+ <=> Sirohydrochlorin + NADH + H+ (R03947, EC 1.3.1.76). Catalysed by precorrin-2 dehydrogenase / sirohydrochlorin ferrochelatase: EX895_000687.
  Sirohydrochlorin <=> Siroheme. Siroheme + 2 H+ <=> Fe2+ + Sirohydrochlorin (R02864, EC 4.99.1.4). Catalysed by precorrin-2 dehydrogenase / sirohydrochlorin ferrochelatase: EX895_000687.
  L-Tryptophan <=> Tryptamine. L-Tryptophan <=> Tryptamine + CO2 (R00685, EC 4.1.1.105, 4.1.1.28). Catalysed by aromatic-L-amino-acid/L-tryptophan decarboxylase: EX895_003564.
  Amylose <=> Starch (R02110, EC 2.4.1.18). Catalysed by 1,4-alpha-glucan branching enzyme: EX895_001206.
  Lycopene <=> gamma-Carotene (R05341, EC 5.5.1.19). Catalysed by 15-cis-phytoene synthase / lycopene beta-cyclase: EX895_004664.
  gamma-Carotene <=> beta-Carotene (R03824, EC 5.5.1.19). Catalysed by 15-cis-phytoene synthase / lycopene beta-cyclase: EX895_004664.
  Chorismate <=> Prephenate (R01715, EC 5.4.99.5). Catalysed by chorismate mutase: EX895_001671.
  Phenylpyruvate <=> L-Phenylalanine. L-Phenylalanine + 2-Oxoglutarate <=> Phenylpyruvate + L-Glutamate (R00694, EC 2.6.1.1, 2.6.1.9). Catalysed by histidinol-phosphate aminotransferase: EX895_002387; aspartate aminotransferase, cytoplasmic: EX895_002128; aspartate aminotransferase, mitochondrial: EX895_000818.
  O-Acetyl-L-serine + Hydrogen sulfide <=> L-Cysteine. O-Acetyl-L-serine + Hydrogen sulfide <=> L-Cysteine + Acetate (R00897, EC 2.5.1.47). Catalysed by cysteine synthase: EX895_004726, EX895_005079; O-acetylhomoserine/O-acetylserine sulfhydrylase: EX895_002943.
  3-Dehydroshikimate <=> 3,4-Dihydroxybenzoate. 3-Dehydroshikimate <=> 3,4-Dihydroxybenzoate + H2O (R01627, EC 4.2.1.118). Catalysed by 3-dehydroshikimate dehydratase: EX895_000009, EX895_002616, EX895_003153.
  Anhydromevalonyl-CoA + N5-Hydroxy-L-ornithine => N5-Anhydromevalonyl-N5-hydroxy-L-ornithine. N5-Hydroxy-L-ornithine + Anhydromevalonyl-CoA <=> N5-Anhydromevalonyl-N5-hydroxy-L-ornithine + CoA (R13753, EC 2.3.1.-). Catalysed by N5-hydroxy-L-ornithine N5-transacylase: EX895_000060, EX895_001895.
  trans,trans-Farnesyl diphosphate <=> ditrans,polycis-Polyprenyl diphosphate. trans,trans-Farnesyl diphosphate + n Isopentenyl diphosphate <=> ditrans,polycis-Polyprenyl diphosphate + n Diphosphate (R05556, EC 2.5.1.87). Catalysed by ditrans,polycis-polyprenyl diphosphate synthase: EX895_001977.
  trans,trans-Farnesyl diphosphate <=> all-trans-Hexaprenyl diphosphate. trans,trans-Farnesyl diphosphate + 3 Isopentenyl diphosphate <=> all-trans-Hexaprenyl diphosphate + 3 Diphosphate (R09245, EC 2.5.1.83). Catalysed by hexaprenyl diphosphate synthase: EX895_004282.
  trans,trans-Farnesyl diphosphate <=> S-Farnesyl protein. trans,trans-Farnesyl diphosphate + Protein-cysteine <=> S-Farnesyl protein + Diphosphate (R09844, EC 2.5.1.58). Catalysed by protein farnesyltransferase subunit beta: EX895_003088; protein farnesyltransferase/geranylgeranyltransferase type-1 subunit alpha: EX895_004284.
  S-Farnesyl protein <=> Protein C-terminal S-farnesyl-L-cysteine. S-Farnesyl protein + H2O <=> Protein C-terminal S-farnesyl-L-cysteine + Peptide (R09845, EC 3.4.24.84). Catalysed by STE24 endopeptidase: EX895_003195; intramembrane prenyl-peptidase: EX895_003695.
  Protein C-terminal S-farnesyl-L-cysteine <=> Protein C-terminal S-farnesyl-L-cysteine methyl ester. S-Adenosyl-L-methionine + Protein C-terminal S-farnesyl-L-cysteine <=> S-Adenosyl-L-homocysteine + Protein C-terminal S-farnesyl-L-cysteine methyl ester (R04496, EC 2.1.1.100). Catalysed by protein-S-isoprenylcysteine O-methyltransferase: EX895_004371.
  Farnesylcysteine <=> 2-trans,6-trans-Farnesal. Farnesylcysteine + Oxygen + H2O <=> 2-trans,6-trans-Farnesal + L-Cysteine + Hydrogen peroxide (R09562, EC 1.8.3.5, 1.8.3.6). Catalysed by prenylcysteine oxidase / farnesylcysteine lyase: EX895_002271.
  Lanosterol <=> 4,4-Dimethyl-5alpha-cholesta-8,14,24-trien-3beta-ol. Lanosterol + 6 Reduced ferredoxin + 6 H+ + 3 Oxygen <=> 4,4-Dimethyl-5alpha-cholesta-8,14,24-trien-3beta-ol + Formate + 6 Oxidized ferredoxin + 4 H2O (R12323, EC 1.14.15.36). Catalysed by sterol 14alpha-demethylase: EX895_001104.
  Acetyl-CoA + Oxaloacetate <=> Citrate. ATP + Citrate + CoA <=> ADP + Orthophosphate + Acetyl-CoA + Oxaloacetate (R00352, EC 2.3.3.8). Catalysed by ATP citrate (pro-S)-lyase: EX895_006195.
  Acetyl-CoA <=> Malonyl-CoA. ATP + Acetyl-CoA + HCO3- <=> ADP + Orthophosphate + Malonyl-CoA (R00742, EC 6.4.1.2). Catalysed by acetyl-CoA carboxylase / biotin carboxylase 1: EX895_002194.
  Acetaldehyde <=> Acetate. Acetaldehyde + NAD+ + H2O <=> Acetate + NADH + H+ (R00710, EC 1.2.1.3). Catalysed by aldehyde dehydrogenase (NAD+): EX895_004196, EX895_005160, EX895_005421, EX895_006496; aldehyde dehydrogenase family 7 member A1: EX895_001107.
  Acetate <=> Acetyl-CoA. ATP + Acetate + CoA <=> AMP + Diphosphate + Acetyl-CoA (R00235, EC 6.2.1.1). Catalysed by acetyl-CoA synthetase: EX895_002495.
  Propanoyl-CoA + Acetyl-CoA <=> 2-Methylacetoacetyl-CoA. Propanoyl-CoA + Acetyl-CoA <=> CoA + 2-Methylacetoacetyl-CoA (R00927, EC 2.3.1.16). Catalysed by acetyl-CoA acyltransferase 2: EX895_005549; acetyl-CoA acyltransferase 1: EX895_003922, EX895_005374, EX895_006138.
  cis-beta-D-Glucosyl-2-hydroxycinnamate <=> cis-2-Hydroxycinnamate. cis-beta-D-Glucosyl-2-hydroxycinnamate + H2O <=> cis-2-Hydroxycinnamate + D-Glucose (R04998, EC 3.2.1.21). Catalysed by beta-glucosidase: EX895_000675, EX895_003556, EX895_003623.
  trans-Cinnamate <=> Cinnamoyl-CoA. ATP + trans-Cinnamate + CoA <=> AMP + Diphosphate + Cinnamoyl-CoA (R02255, EC 6.2.1.12). Catalysed by 4-coumarate--CoA ligase: EX895_003209.
  Malonyl-CoA <=> Dodecanoyl-[acyl-carrier protein]. Malonyl-CoA + Acetyl-CoA <=> Dodecanoyl-[acyl-carrier protein] (R11671). Catalysed by 3-oxoacyl-[acyl-carrier protein] reductase: EX895_003902.
  3-Cyano-L-alanine <=> L-Aspartate. 3-Cyano-L-alanine + 2 H2O <=> L-Aspartate + Ammonia (R00486, EC 3.5.5.4). Catalysed by beta-cyano-L-alanine hydratase/nitrilase: EX895_006428.
  L-Aspartate <=> Oxaloacetate. L-Aspartate + 2-Oxoglutarate <=> Oxaloacetate + L-Glutamate (R00355, EC 2.6.1.1). Catalysed by aspartate aminotransferase, cytoplasmic: EX895_002128; aspartate aminotransferase, mitochondrial: EX895_000818.
  Oxaloacetate <=> Phosphoenolpyruvate. ATP + Oxaloacetate <=> ADP + Phosphoenolpyruvate + CO2 (R00341, EC 4.1.1.49). Catalysed by phosphoenolpyruvate carboxykinase (ATP): EX895_004527.
  Pyruvate <=> Phosphoenolpyruvate. ATP + Pyruvate <=> ADP + Phosphoenolpyruvate (R00200, EC 2.7.1.40). Catalysed by pyruvate kinase: EX895_000182.
  Pyruvate <=> Acetyl-CoA. Pyruvate + CoA + NAD+ <=> Acetyl-CoA + CO2 + NADH + H+ (R00209, EC 1.2.1.104). Catalysed by pyruvate dehydrogenase E1 component subunit alpha: EX895_001284; pyruvate dehydrogenase E1 component subunit beta: EX895_003583; dihydrolipoyl dehydrogenase: EX895_004792; pyruvate dehydrogenase E2 component (dihydrolipoyllysine-residue acetyltransferase): EX895_000817.
  Caffeate <=> Caffeoyl-CoA. ATP + Caffeate + CoA <=> AMP + Diphosphate + Caffeoyl-CoA (R01943, EC 6.2.1.12). Catalysed by 4-coumarate--CoA ligase: EX895_003209.
  Ferulate <=> Feruloyl-CoA. ATP + Ferulate + CoA <=> AMP + Diphosphate + Feruloyl-CoA (R02194, EC 6.2.1.12). Catalysed by 4-coumarate--CoA ligase: EX895_003209.
  Sinapyl alcohol <=> Syringyl lignin (R03919, EC 1.11.1.21). Catalysed by catalase-peroxidase: EX895_006382.
  Sinapate <=> Sinapoyl-CoA. ATP + Sinapate + CoA <=> AMP + Diphosphate + Sinapoyl-CoA (R02221, EC 6.2.1.12). Catalysed by 4-coumarate--CoA ligase: EX895_003209.
  5-Hydroxyferulic acid <=> 5-Hydroxyferuloyl-CoA. 5-Hydroxyferulic acid + CoA + ATP <=> 5-Hydroxyferuloyl-CoA + AMP + Diphosphate (R06583, EC 6.2.1.12). Catalysed by 4-coumarate--CoA ligase: EX895_003209.
  3,4-Dihydroxy-L-phenylalanine <=> Dopamine. 3,4-Dihydroxy-L-phenylalanine <=> Dopamine + CO2 (R02080, EC 4.1.1.28). Catalysed by aromatic-L-amino-acid/L-tryptophan decarboxylase: EX895_003564.
  Dopamine <=> 3,4-Dihydroxyphenylacetaldehyde. Dopamine + H2O + Oxygen <=> 3,4-Dihydroxyphenylacetaldehyde + Ammonia + Hydrogen peroxide (R04300, EC 1.4.3.21, 1.4.3.4). Catalysed by monoamine oxidase: EX895_003164; primary-amine oxidase: EX895_006384, EX895_006497.
  L-Tyrosine <=> 3,4-Dihydroxy-L-phenylalanine. L-Tyrosine + Oxygen <=> 3,4-Dihydroxy-L-phenylalanine + H2O (R00731, EC 1.14.18.1). Catalysed by tyrosinase: EX895_003755, EX895_006074.
  L-Tyrosine <=> 3-(4-Hydroxyphenyl)pyruvate. L-Tyrosine + 2-Oxoglutarate <=> 3-(4-Hydroxyphenyl)pyruvate + L-Glutamate (R00734, EC 2.6.1.1, 2.6.1.9). Catalysed by histidinol-phosphate aminotransferase: EX895_002387; aspartate aminotransferase, cytoplasmic: EX895_002128; aspartate aminotransferase, mitochondrial: EX895_000818.
  L-Tyrosine <=> Tyramine. L-Tyrosine <=> Tyramine + CO2 (R00736, EC 4.1.1.28). Catalysed by aromatic-L-amino-acid/L-tryptophan decarboxylase: EX895_003564.
  Tyramine <=> Dopamine. Tyramine + Oxygen + NADH + H+ <=> Dopamine + NAD+ + H2O (R02383, EC 1.14.18.1). Catalysed by tyrosinase: EX895_003755, EX895_006074.
  Coniferyl alcohol <=> Guaiacyl lignin (R02596, EC 1.11.1.21). Catalysed by catalase-peroxidase: EX895_006382.
  4-Coumaryl alcohol <=> p-Hydroxyphenyl lignin (R04007, EC 1.11.1.21). Catalysed by catalase-peroxidase: EX895_006382.
  Geranylgeranyl diphosphate <=> all-trans-Hexaprenyl diphosphate. Geranylgeranyl diphosphate + 2 Isopentenyl diphosphate <=> all-trans-Hexaprenyl diphosphate + 2 Diphosphate (R09246, EC 2.5.1.82). Catalysed by hexaprenyl diphosphate synthase: EX895_004282.
  Menaquinone <=> Menaquinol. Menaquinone + H+ + NADH <=> Menaquinol + NAD+ (R02964, EC 1.6.5.2). Catalysed by NAD(P)H dehydrogenase (quinone): EX895_005819.
  Phylloquinol <=> Phylloquinone. Phylloquinone + NADH + H+ <=> Phylloquinol + NAD+ (R03816, EC 1.6.5.2). Catalysed by NAD(P)H dehydrogenase (quinone): EX895_005819.
  L-Glutamate <=> 2-Oxoglutarate. 2 L-Glutamate + NAD+ <=> L-Glutamine + 2-Oxoglutarate + NADH + H+ (R00093, EC 1.4.1.14). Catalysed by glutamate synthase (NADH): EX895_001280.
  2-Oxoglutarate <=> (R)-2-Hydroxybutane-1,2,4-tricarboxylate. Acetyl-CoA + H2O + 2-Oxoglutarate <=> (R)-2-Hydroxybutane-1,2,4-tricarboxylate + CoA (R00271, EC 2.3.3.14). Catalysed by homocitrate synthase: EX895_001568.
  (R)-2-Hydroxybutane-1,2,4-tricarboxylate <=> (Z)-But-1-ene-1,2,4-tricarboxylate. (R)-2-Hydroxybutane-1,2,4-tricarboxylate <=> (Z)-But-1-ene-1,2,4-tricarboxylate + H2O (R03444, EC 4.2.1.-). Catalysed by homoaconitase: EX895_005348.
  2-Oxoglutarate <=> Succinyl-CoA. 2-Oxoglutarate + CoA + NAD+ <=> Succinyl-CoA + CO2 + NADH + H+ (R08549, EC 1.2.1.105). Catalysed by 2-oxoglutarate dehydrogenase E1 component: EX895_002405; dihydrolipoyl dehydrogenase: EX895_004792; 2-oxoglutarate dehydrogenase E2 component (dihydrolipoamide succinyltransferase): EX895_004315.
  L-Glutamate <=> L-Glutamyl 5-phosphate. ATP + L-Glutamate <=> ADP + L-Glutamyl 5-phosphate (R00239, EC 2.7.2.11). Catalysed by glutamate 5-kinase: EX895_000407.
  L-Glutamate <=> N-Acetyl-L-glutamate. Acetyl-CoA + L-Glutamate <=> CoA + N-Acetyl-L-glutamate (R00259, EC 2.3.1.1). Catalysed by amino-acid N-acetyltransferase: EX895_000261; glutamate N-acetyltransferase / amino-acid N-acetyltransferase: EX895_005323.
  N-Acetyl-L-glutamate <=> N-Acetyl-L-glutamate 5-phosphate. ATP + N-Acetyl-L-glutamate <=> ADP + N-Acetyl-L-glutamate 5-phosphate (R02649, EC 2.7.2.8). Catalysed by N-acetyl-gamma-glutamyl-phosphate reductase / acetylglutamate kinase: EX895_006259.
  Uroporphyrinogen I <=> Coproporphyrinogen I. Uroporphyrinogen I <=> Coproporphyrinogen I + 4 CO2 (R04972, EC 4.1.1.37). Catalysed by uroporphyrinogen decarboxylase: EX895_003644.
  Heme O <=> Heme A. Heme O + H2O + 2 Acceptor <=> Heme A + 2 Reduced acceptor (R07412, EC 1.17.99.9). Catalysed by heme a synthase: EX895_004165.
  3-Phospho-D-glycerate <=> 3-Phospho-D-glyceroyl phosphate. ATP + 3-Phospho-D-glycerate <=> ADP + 3-Phospho-D-glyceroyl phosphate (R01512, EC 2.7.2.3). Catalysed by phosphoglycerate kinase: EX895_000303.
  3-Phospho-D-glycerate <=> 3-Phosphonooxypyruvate. 3-Phospho-D-glycerate + NAD+ <=> 3-Phosphonooxypyruvate + NADH + H+ (R01513, EC 1.1.1.95). Catalysed by D-3-phosphoglycerate dehydrogenase / 2-oxoglutarate reductase: EX895_005974.
  L-Serine <=> Pyruvate. L-Serine <=> Pyruvate + Ammonia (R00220, EC 4.3.1.19). Catalysed by threonine dehydratase: EX895_004510.
  O-Phospho-L-serine <=> 3-Phosphonooxypyruvate. O-Phospho-L-serine + 2-Oxoglutarate <=> 3-Phosphonooxypyruvate + L-Glutamate (R04173, EC 2.6.1.52). Catalysed by phosphoserine aminotransferase: EX895_002891.
  L-Serine <=> L-Cysteine. L-Serine + Hydrogen sulfide <=> L-Cysteine + H2O (R00891, EC 4.2.1.22). Catalysed by cystathionine beta-synthase: EX895_005445.
  L-Serine <=> L-Cystathionine. L-Serine + L-Homocysteine <=> L-Cystathionine + H2O (R01290, EC 4.2.1.22). Catalysed by cystathionine beta-synthase: EX895_005445.
  L-Cystathionine <=> L-Cysteine. L-Cystathionine + H2O <=> L-Cysteine + Ammonia + 2-Oxobutanoate (R01001, EC 4.4.1.1). Catalysed by cystathionine gamma-lyase: EX895_006243.
  2-Oxo-5-methylthiopentanoic acid <=> Homomethionine. 2-Oxo-5-methylthiopentanoic acid + L-Amino acid <=> Homomethionine + 2-Oxo acid (R08622, EC 2.6.1.-). Catalysed by branched-chain amino acid aminotransferase: EX895_000140, EX895_002896, EX895_005440.
  L-Homocysteine <=> L-Methionine. 5-Methyltetrahydropteroyltri-L-glutamate + L-Homocysteine <=> Tetrahydropteroyltri-L-glutamate + L-Methionine (R04405, EC 2.1.1.14). Catalysed by 5-methyltetrahydropteroyltriglutamate--homocysteine methyltransferase: EX895_006307.
  L-Homocysteine <=> L-Methionine. S-Methyl-L-methionine + L-Homocysteine <=> 2 L-Methionine (R11063, EC 2.1.1.10). Catalysed by homocysteine S-methyltransferase: EX895_003868.
  2-Phospho-D-glycerate <=> Phosphoenolpyruvate. 2-Phospho-D-glycerate <=> Phosphoenolpyruvate + H2O (R00658, EC 4.2.1.11). Catalysed by enolase 1/2/3: EX895_005495.
  2-Phospho-D-glycerate <=> 3-Phospho-D-glycerate (R01518, EC 5.4.2.11). Catalysed by 2,3-bisphosphoglycerate-dependent phosphoglycerate mutase: EX895_003080.
  Ammonia <=> L-Glutamine. L-Glutamine + H2O <=> L-Glutamate + Ammonia (R00256, EC 6.3.5.5). Catalysed by carbamoyl-phosphate synthase large subunit: EX895_003711; carbamoyl-phosphate synthase small subunit: EX895_004661; carbamoyl-phosphate synthase / aspartate carbamoyltransferase: EX895_006517.
  L-Proline <=> (S)-1-Pyrroline-5-carboxylate. L-Proline + NAD+ <=> (S)-1-Pyrroline-5-carboxylate + NADH + H+ (R01248, EC 1.5.1.2). Catalysed by pyrroline-5-carboxylate reductase: EX895_000773.
  L-Proline <=> (S)-1-Pyrroline-5-carboxylate. L-Proline + NADP+ <=> (S)-1-Pyrroline-5-carboxylate + NADPH + H+ (R01251, EC 1.5.1.2). Catalysed by pyrroline-5-carboxylate reductase: EX895_000773.
  L-Proline <=> (S)-1-Pyrroline-5-carboxylate. L-Proline + Quinone <=> (S)-1-Pyrroline-5-carboxylate + Hydroquinone (R01253, EC 1.5.5.2). Catalysed by proline dehydrogenase: EX895_000048.
  ATP + Glycerol <=> ADP + sn-Glycerol 3-phosphate (R00847, EC 2.7.1.30). Catalysed by glycerol kinase: EX895_002227.
  Links sn-Glycerol 3-phosphate and Glycerol. sn-Glycerol 3-phosphate + H2O <=> Glycerol + Orthophosphate (R00841, EC 3.1.3.21). Catalysed by (DL)-glycerol-3-phosphatase: EX895_001885.
  ATP + Glycerone <=> ADP + Glycerone phosphate (R01011, EC 2.7.1.29). Catalysed by triose/dihydroxyacetone kinase / FAD-AMP lyase (cyclizing): EX895_000133.
  ADP <=> ATP. ATP + H2O <=> ADP + Orthophosphate (R00086, EC 3.6.1.5). Catalysed by Golgi apyrase: EX895_006213.
  Links 1-Acylglycerol and Glycerol. 1-Acylglycerol + H2O <=> Glycerol + Fatty acid (R01351, EC 3.1.1.23). Catalysed by acylglycerol lipase: EX895_000105, EX895_005235, EX895_005691.
  Links D-Glyceraldehyde and D-Glycerate. D-Glyceraldehyde + NAD+ + H2O <=> D-Glycerate + NADH + H+ (R01752, EC 1.2.1.3). Catalysed by aldehyde dehydrogenase (NAD+): EX895_004196, EX895_005160, EX895_005421, EX895_006496; aldehyde dehydrogenase family 7 member A1: EX895_001107.
  Links Glycerol and Glycerone. Glycerol + NADP+ <=> Glycerone + NADPH + H+ (R01039, EC 1.1.1.156). Catalysed by glycerol 2-dehydrogenase (NADP+): EX895_000642, EX895_003834.
  Links Triacylglycerol and 1,2-Diacyl-sn-glycerol. Triacylglycerol + H2O <=> 1,2-Diacyl-sn-glycerol + Fatty acid (R02250, EC 3.1.1.3). Catalysed by triacylglycerol lipase: EX895_006501; lipase ATG15: EX895_000500.
  1,2-Diacyl-sn-glycerol <=> Phosphatidate. Phosphatidate + H2O <=> 1,2-Diacyl-sn-glycerol + Orthophosphate (R02239, EC 3.1.3.4). Catalysed by diacylglycerol diphosphate phosphatase / phosphatidate phosphatase: EX895_002012.
  CDP-diacylglycerol <=> Phosphatidylserine. CDP-diacylglycerol + L-Serine <=> CMP + Phosphatidylserine (R01800, EC 2.7.8.8). Catalysed by CDP-diacylglycerol---serine O-phosphatidyltransferase: EX895_002157.
  Phosphatidylserine <=> Phosphatidylethanolamine. Phosphatidylserine <=> Phosphatidylethanolamine + CO2 (R02055, EC 4.1.1.65). Catalysed by phosphatidylserine decarboxylase: EX895_004897, EX895_004954.
  Phosphatidylethanolamine <=> Phosphatidate. Phosphatidylethanolamine + H2O <=> Ethanolamine + Phosphatidate (R02051, EC 3.1.4.4). Catalysed by phospholipase D1/2: EX895_000596.
  Phosphatidate <=> CDP-diacylglycerol. CTP + Phosphatidate <=> Diphosphate + CDP-diacylglycerol (R01799, EC 2.7.7.41). Catalysed by phosphatidate cytidylyltransferase: EX895_003339.
  Phosphatidylcholine <=> Phosphatidate. Phosphatidylcholine + H2O <=> Phosphatidate + Choline (R01310, EC 3.1.4.4). Catalysed by phospholipase D1/2: EX895_000596.
  Phosphatidate <=> 1-Acyl-sn-glycerol 3-phosphate. Phosphatidate + CoA <=> 1-Acyl-sn-glycerol 3-phosphate + Acyl-CoA (R02241, EC 2.3.1.51). Catalysed by lysophosphatidate acyltransferase: EX895_004198; lysophospholipid acyltransferase: EX895_001920.
  Phosphatidylcholine <=> 1,2-Diacyl-sn-glycerol. Phosphatidylcholine + H2O <=> 1,2-Diacyl-sn-glycerol + Choline phosphate (R01312, EC 3.1.4.3). Catalysed by phospholipase C: EX895_004223.
  Links 1,2-Diacyl-sn-glycerol and Triacylglycerol. Phospholipid + 1,2-Diacyl-sn-glycerol <=> Lysophospholipid + Triacylglycerol (R05333, EC 2.3.1.158). Catalysed by phospholipid:diacylglycerol acyltransferase: EX895_000548.
  1,2-Diacyl-sn-glycerol <=> Phosphatidate. CTP + 1,2-Diacyl-sn-glycerol <=> CDP + Phosphatidate (R09944, EC 2.7.1.174). Catalysed by diacylglycerol kinase (CTP): EX895_005769.
  Phosphatidylcholine <=> (9Z,12Z,15Z)-Octadecatrienoic acid. Phosphatidylcholine + H2O <=> 1-Acyl-sn-glycero-3-phosphocholine + (9Z,12Z,15Z)-Octadecatrienoic acid (R07859, EC 3.1.1.4). Catalysed by cytosolic phospholipase A2: EX895_003154.
  Phosphatidylethanolamine <=> 1,2-Diacyl-sn-glycerol. Phosphatidylethanolamine + H2O <=> 1,2-Diacyl-sn-glycerol + Ethanolamine phosphate (R02052, EC 3.1.4.3). Catalysed by phospholipase C: EX895_004223.
  Phosphatidylethanolamine <=> Phosphatidyl-N-methylethanolamine. S-Adenosyl-L-methionine + Phosphatidylethanolamine <=> S-Adenosyl-L-homocysteine + Phosphatidyl-N-methylethanolamine (R02056, EC 2.1.1.17). Catalysed by phosphatidylethanolamine/phosphatidyl-N-methylethanolamine N-methyltransferase: EX895_002736; phosphatidylethanolamine N-methyltransferase: EX895_005648.
  Phosphatidyl-N-methylethanolamine <=> Phosphatidyl-N-dimethylethanolamine. S-Adenosyl-L-methionine + Phosphatidyl-N-methylethanolamine <=> S-Adenosyl-L-homocysteine + Phosphatidyl-N-dimethylethanolamine (R03424, EC 2.1.1.71). Catalysed by phosphatidylethanolamine/phosphatidyl-N-methylethanolamine N-methyltransferase: EX895_002736.
  Phosphatidyl-N-dimethylethanolamine <=> Phosphatidylcholine. S-Adenosyl-L-methionine + Phosphatidyl-N-dimethylethanolamine <=> S-Adenosyl-L-homocysteine + Phosphatidylcholine (R01320, EC 2.1.1.71). Catalysed by phosphatidylethanolamine/phosphatidyl-N-methylethanolamine N-methyltransferase: EX895_002736.
  Phosphatidylethanolamine <=> 1,2-Diacyl-sn-glycerol. CDP-ethanolamine + 1,2-Diacyl-sn-glycerol <=> CMP + Phosphatidylethanolamine (R02057, EC 2.7.8.1). Catalysed by ethanolaminephosphotransferase: EX895_006092.
  ADP <=> ATP. ATP + NDP <=> ADP + Nucleoside triphosphate (R00331, EC 2.7.4.6). Catalysed by nucleoside-diphosphate kinase: EX895_001423, EX895_005431, EX895_005619.
  L-Ornithine <=> L-Glutamate 5-semialdehyde. L-Ornithine + 2-Oxoglutarate <=> L-Glutamate 5-semialdehyde + L-Glutamate (R00667, EC 2.6.1.13). Catalysed by ornithine--oxo-acid transaminase: EX895_005814.
  L-Glutamate 5-semialdehyde <=> L-Glutamyl 5-phosphate. L-Glutamate 5-semialdehyde + Orthophosphate + NADP+ <=> L-Glutamyl 5-phosphate + NADPH + H+ (R03313, EC 1.2.1.41). Catalysed by glutamate-5-semialdehyde dehydrogenase: EX895_003309.
  N-Acetyl-L-glutamate 5-semialdehyde <=> N-Acetyl-L-glutamate 5-phosphate. N-Acetyl-L-glutamate 5-semialdehyde + Orthophosphate + NADP+ <=> N-Acetyl-L-glutamate 5-phosphate + NADPH + H+ (R03443, EC 1.2.1.38). Catalysed by N-acetyl-gamma-glutamyl-phosphate reductase / acetylglutamate kinase: EX895_006259.
  L-Ornithine <=> Putrescine. L-Ornithine <=> Putrescine + CO2 (R00670, EC 4.1.1.17). Catalysed by ornithine decarboxylase: EX895_006099.
  N-Methylputrescine <=> 1-Methylpyrrolinium. N-Methylputrescine + Oxygen + H+ <=> 1-Methylpyrrolinium + Hydrogen peroxide + Ammonia (R04027, EC 1.4.3.21). Catalysed by primary-amine oxidase: EX895_006384, EX895_006497.
  S-Adenosylmethioninamine + Putrescine <=> Spermidine. S-Adenosylmethioninamine + Putrescine <=> 5'-Methylthioadenosine + Spermidine (R01920, EC 2.5.1.16). Catalysed by spermidine synthase / saccharopine dehydrogenase (NADP+, L-glutamate-forming): EX895_003211.
  sn-Glycerol 3-phosphate <=> Glycerone phosphate. sn-Glycerol 3-phosphate + NAD+ <=> Glycerone phosphate + NADH + H+ (R00842, EC 1.1.1.8). Catalysed by glycerol-3-phosphate dehydrogenase (NAD+): EX895_000780.
  sn-Glycerol 3-phosphate <=> Glycerone phosphate. sn-Glycerol 3-phosphate + FAD <=> Glycerone phosphate + FADH2 (R00848, EC 1.1.5.3). Catalysed by glycerol-3-phosphate dehydrogenase: EX895_004411.
  sn-Glycerol 3-phosphate <=> 1-Acyl-sn-glycerol 3-phosphate. sn-Glycerol 3-phosphate + Acyl-CoA <=> 1-Acyl-sn-glycerol 3-phosphate + CoA (R00851, EC 2.3.1.15). Catalysed by glycerol-3-phosphate O-acyltransferase / dihydroxyacetone phosphate acyltransferase: EX895_005486.
  D-Ribulose 5-phosphate <=> D-Xylulose 5-phosphate (R01529, EC 5.1.3.1). Catalysed by ribulose-phosphate 3-epimerase: EX895_000378.

The pathway described above: Biosynthesis of secondary metabolites - Sporisorium graminicola
KEGG pathway sgra01110
